modelSCE_PHO (edkerk/pcSecYeastSpecies): Transport (part 30 of 40)
Organism: Saccharomyces cerevisiae S288C
9745 reactions and 290 genes.
The model file names no subsystems; reactions are grouped by the subsystem or pathway that their identifiers have in BiGG, VMH, KEGG or MetaCyc, so a group may be only a fragment of its pathway.

7192. r_2388_2_complex_formation
   YNR019W_folding [endoplasmic reticulum membrane] -> r_2388_2_complex [cytoplasm]

7193. r_2389_2_complex_formation
   YNR019W_folding [endoplasmic reticulum membrane] -> r_2389_2_complex [cytoplasm]

7194. r_2390_2_complex_formation
   YNR019W_folding [endoplasmic reticulum membrane] -> r_2390_2_complex [cytoplasm]

7195. r_2391_2_complex_formation
   YNR019W_folding [endoplasmic reticulum membrane] -> r_2391_2_complex [cytoplasm]

7196. r_2392_2_complex_formation
   YNR019W_folding [endoplasmic reticulum membrane] -> r_2392_2_complex [cytoplasm]

7197. r_2393_2_complex_formation
   YNR019W_folding [endoplasmic reticulum membrane] -> r_2393_2_complex [cytoplasm]

7198. r_2394_2_complex_formation
   YNR019W_folding [endoplasmic reticulum membrane] -> r_2394_2_complex [cytoplasm]

7199. r_2395_2_complex_formation
   YNR019W_folding [endoplasmic reticulum membrane] -> r_2395_2_complex [cytoplasm]

7200. r_2396_2_complex_formation
   YNR019W_folding [endoplasmic reticulum membrane] -> r_2396_2_complex [cytoplasm]

7201. r_2397_2_complex_formation
   YNR019W_folding [endoplasmic reticulum membrane] -> r_2397_2_complex [cytoplasm]

7202. r_2398_2_complex_formation
   YNR019W_folding [endoplasmic reticulum membrane] -> r_2398_2_complex [cytoplasm]

7203. r_2399_2_complex_formation
   YNR019W_folding [endoplasmic reticulum membrane] -> r_2399_2_complex [cytoplasm]

7204. YNR030W Signal peptidase
   H2O [cytoplasm] + YNR030W_translocate_3 [cytoplasm] -> YNR030W [endoplasmic reticulum] + YNR030W_sp [endoplasmic reticulum]

7205. YNR030W_export sp to cytosol
   YNR030W_sp [endoplasmic reticulum] -> YNR030W_sp [cytoplasm]

7206. YNR030W_ERADM_sec_Sbh1p_Sss1p_Ssh1p_Cdc48p_Ubx2p_Ufd1p_Npl4p_complex
   8 Ubiquitin_for_Transfer [cytoplasm] + YNR030W_misf_G5 [endoplasmic reticulum] -> 8 Ubiquitin [cytoplasm] + YNR030W_misf_G6 [cytoplasm]

7207. YNR030W_COPII_common_ERGLA_Sec12p_Sar1p_Sec23p_Sec24p_Erv29p COPII formation
   YNR030W_COP_coated [endoplasmic reticulum] -> YNR030W_COP_coated [cytoplasm]

7208. YNR030W_COPII_common_ERGLA_Ypt1p_Uso1p_bug1p_Bet3p_Bet5p_Trs20p_Trs23p_Trs31p_Trs33p COPII fusion
   H2O [cytoplasm] + GTP [cytoplasm] + YNR030W_COP_coated [cytoplasm] -> H+ [cytoplasm] + phosphate [cytoplasm] + GDP [cytoplasm] + YNR030W [Golgi]

7209. YNR030W mature GLER COPI formation Arf1p Gea1p Gea2p Rer1p Erd2p Cop1p Sec26p Sec27p Sec21p Ret2p Sec28p Ret3p
   2 H2O [cytoplasm] + 2 GTP [cytoplasm] + YNR030W_mature [Golgi] -> 2 H+ [cytoplasm] + 2 phosphate [cytoplasm] + 2 GDP [cytoplasm] + YNR030W_mature_COPI_G1 [cytoplasm]

7210. YNR030W mature GLER COPI uncoating and fission Rer1p Ret2p Cop1p Sec27p Sec21p Bet1p
   YNR030W_mature_COPI_G1 [cytoplasm] -> YNR030W_mature [endoplasmic reticulum]

7211. YNR030W_mature_GLER3_final demand
   YNR030W_mature [endoplasmic reticulum] -> YNR030W_folding [endoplasmic reticulum membrane]

7212. r_4316_fwd_complex_formation
   YNR030W_folding [endoplasmic reticulum membrane] -> r_4316_fwd_complex [cytoplasm]

7213. r_4316_rvs_complex_formation
   YNR030W_folding [endoplasmic reticulum membrane] -> r_4316_rvs_complex [cytoplasm]

7214. r_4684_fwd_complex_formation
   YNR030W_folding [endoplasmic reticulum membrane] -> r_4684_fwd_complex [cytoplasm]

7215. r_4684_rvs_complex_formation
   YNR030W_folding [endoplasmic reticulum membrane] -> r_4684_rvs_complex [cytoplasm]

7216. Importing YNR041C into m
   YNR041C_peptide [cytoplasm] -> YNR041C_peptide [mitochondrion]

7217. export YNR041C subunit from m
   YNR041C_subunit [mitochondrion] -> YNR041C_subunit [cytoplasm]

7218. YNR056C_Post_translation_PSTA_sec_BIP_NEFS_complex
   14 H2O [cytoplasm] + 14 ATP [cytoplasm] + YNR056C_translocate_3 [cytoplasm] -> 14 H+ [cytoplasm] + 14 phosphate [cytoplasm] + 14 ADP [cytoplasm] + YNR056C [endoplasmic reticulum]

7219. YNR056C_Survaliancecplx formation of misfoled protein_Yos9p_Hrd1p_Hrd3p
   8 Ubiquitin_for_Transfer [cytoplasm] + YNR056C_misf_G5 [endoplasmic reticulum] -> 8 Ubiquitin [cytoplasm] + YNR056C_misf_G6 [cytoplasm]

7220. YNR056C_COPII_common_ERGLA_Sec12p_Sar1p_Sec23p_Sec24p_Erv29p COPII formation
   YNR056C_COP_coated [endoplasmic reticulum] -> YNR056C_COP_coated [cytoplasm]

7221. YNR056C_COPII_common_ERGLA_Ypt1p_Uso1p_bug1p_Bet3p_Bet5p_Trs20p_Trs23p_Trs31p_Trs33p COPII fusion
   H2O [cytoplasm] + GTP [cytoplasm] + YNR056C_COP_coated [cytoplasm] -> H+ [cytoplasm] + phosphate [cytoplasm] + GDP [cytoplasm] + YNR056C [Golgi]

7222. YNR056C mature LDSV Arf1p Sec3p Sec5p Sec6p Sec8p Sec10p Sec15p Exo70p Exo84p Sec4p Chc1p Clc1p
   H2O [cytoplasm] + GTP [cytoplasm] + YNR056C_mature [Golgi] -> H+ [cytoplasm] + phosphate [cytoplasm] + GDP [cytoplasm] + YNR056C_folding [cell envelope]

7223. r_1104_fwd_complex_formation
   YNR056C_folding [cell envelope] -> r_1104_fwd_complex [cytoplasm]

7224. r_1104_rvs_complex_formation
   YNR056C_folding [cell envelope] -> r_1104_rvs_complex [cytoplasm]

7225. YNR060W Signal peptidase
   H2O [cytoplasm] + YNR060W_translocate_3 [cytoplasm] -> YNR060W [endoplasmic reticulum] + YNR060W_sp [endoplasmic reticulum]

7226. YNR060W_export sp to cytosol
   YNR060W_sp [endoplasmic reticulum] -> YNR060W_sp [cytoplasm]

7227. YNR060W_M9_Survaliancecplx formation of misfoled protein_Yos9p_Hrd1p_Hrd3p
   8 Ubiquitin_for_Transfer [cytoplasm] + YNR060W_M9_misf_G5 [endoplasmic reticulum] -> 8 Ubiquitin [cytoplasm] + YNR060W_M9_misf_G6 [cytoplasm]

7228. YNR060W M9 ERAD sec Dsk2p Rad23p Png1p Uba1p complex
   YNR060W_M9_misf_G6 [cytoplasm] -> 12 N-acetyl-alpha-D-glucosamine 1-phosphate [cytoplasm] + 42 D-mannose [endoplasmic reticulum] + YNR060W_misfolding [cytoplasm]

7229. YNR060W_M8_COPII_common_ERGLA_Sec12p_Sar1p_Sec23p_Sec24p_Erv29p COPII formation
   YNR060W_M8_COP_coated [endoplasmic reticulum] -> YNR060W_M8_COP_coated [cytoplasm]

7230. YNR060W_M8_COPII_common_ERGLA_Ypt1p_Uso1p_bug1p_Bet3p_Bet5p_Trs20p_Trs23p_Trs31p_Trs33p COPII fusion
   H2O [cytoplasm] + GTP [cytoplasm] + YNR060W_M8_COP_coated [cytoplasm] -> H+ [cytoplasm] + phosphate [cytoplasm] + GDP [cytoplasm] + YNR060W_M8 [Golgi]

7231. YNR060W M8 GNG G4 mature LDSV Arf1p Sec3p Sec5p Sec6p Sec8p Sec10p Sec15p Exo70p Exo84p Sec4p Chc1p Clc1p
   H2O [cytoplasm] + GTP [cytoplasm] + YNR060W_M8_GNG_G4_mature [Golgi] -> H+ [cytoplasm] + phosphate [cytoplasm] + GDP [cytoplasm] + YNR060W_folding [cell envelope]

7232. r_4275_4_fwd_complex_formation
   YNR060W_folding [cell envelope] -> r_4275_4_fwd_complex [cytoplasm]

7233. r_4275_4_rvs_complex_formation
   YNR060W_folding [cell envelope] -> r_4275_4_rvs_complex [cytoplasm]

7234. YNR067C Signal peptidase
   H2O [cytoplasm] + YNR067C_translocate_3 [cytoplasm] -> YNR067C [endoplasmic reticulum] + YNR067C_sp [endoplasmic reticulum]

7235. YNR067C_export sp to cytosol
   YNR067C_sp [endoplasmic reticulum] -> YNR067C_sp [cytoplasm]

7236. YNR067C_M9_Survaliancecplx formation of misfoled protein_Yos9p_Hrd1p_Hrd3p
   8 Ubiquitin_for_Transfer [cytoplasm] + YNR067C_M9_misf_G5 [endoplasmic reticulum] -> 8 Ubiquitin [cytoplasm] + YNR067C_M9_misf_G6 [cytoplasm]

7237. YNR067C M9 ERAD sec Dsk2p Rad23p Png1p Uba1p complex
   YNR067C_M9_misf_G6 [cytoplasm] -> 20 N-acetyl-alpha-D-glucosamine 1-phosphate [cytoplasm] + 70 D-mannose [endoplasmic reticulum] + YNR067C_misfolding [cytoplasm]

7238. YNR067C_M8_COPII_common_ERGLA_Sec12p_Sar1p_Sec23p_Sec24p_Erv29p COPII formation
   YNR067C_M8_COP_coated [endoplasmic reticulum] -> YNR067C_M8_COP_coated [cytoplasm]

7239. YNR067C_M8_COPII_common_ERGLA_Ypt1p_Uso1p_bug1p_Bet3p_Bet5p_Trs20p_Trs23p_Trs31p_Trs33p COPII fusion
   H2O [cytoplasm] + GTP [cytoplasm] + YNR067C_M8_COP_coated [cytoplasm] -> H+ [cytoplasm] + phosphate [cytoplasm] + GDP [cytoplasm] + YNR067C_M8 [Golgi]

7240. YNR067C M8 GNG G4 mature HDSVI Arf1p Pep12p Swa2p Chc1p Clc1p Apl4p Apl2p Apm1p Aps1p
   H2O [cytoplasm] + GTP [cytoplasm] + YNR067C_M8_GNG_G4_mature [Golgi] -> H+ [cytoplasm] + phosphate [cytoplasm] + GDP [cytoplasm] + YNR067C_M8_GNG_G4_mature [cell envelope]

7241. YNR067C M8 GNG G4 mature HDSVII Vps1p Chc1p Clc1p
   H2O [cytoplasm] + GTP [cytoplasm] + YNR067C_M8_GNG_G4_mature [cell envelope] -> H+ [cytoplasm] + phosphate [cytoplasm] + GDP [cytoplasm] + YNR067C_folding [extracellular]

7242. r_0370_4_complex_formation
   YNR067C_folding [extracellular] -> r_0370_4_complex [cytoplasm]

7243. YNR072W_Post_translation_PSTA_sec_BIP_NEFS_complex
   14 H2O [cytoplasm] + 14 ATP [cytoplasm] + YNR072W_translocate_3 [cytoplasm] -> 14 H+ [cytoplasm] + 14 phosphate [cytoplasm] + 14 ADP [cytoplasm] + YNR072W [endoplasmic reticulum]

7244. YNR072W_Survaliancecplx formation of misfoled protein_Yos9p_Hrd1p_Hrd3p
   8 Ubiquitin_for_Transfer [cytoplasm] + YNR072W_misf_G5 [endoplasmic reticulum] -> 8 Ubiquitin [cytoplasm] + YNR072W_misf_G6 [cytoplasm]

7245. YNR072W_COPII_common_ERGLA_Sec12p_Sar1p_Sec23p_Sec24p_Erv29p COPII formation
   YNR072W_COP_coated [endoplasmic reticulum] -> YNR072W_COP_coated [cytoplasm]

7246. YNR072W_COPII_common_ERGLA_Ypt1p_Uso1p_bug1p_Bet3p_Bet5p_Trs20p_Trs23p_Trs31p_Trs33p COPII fusion
   H2O [cytoplasm] + GTP [cytoplasm] + YNR072W_COP_coated [cytoplasm] -> H+ [cytoplasm] + phosphate [cytoplasm] + GDP [cytoplasm] + YNR072W [Golgi]

7247. YNR072W mature LDSV Arf1p Sec3p Sec5p Sec6p Sec8p Sec10p Sec15p Exo70p Exo84p Sec4p Chc1p Clc1p
   H2O [cytoplasm] + GTP [cytoplasm] + YNR072W_mature [Golgi] -> H+ [cytoplasm] + phosphate [cytoplasm] + GDP [cytoplasm] + YNR072W_folding [cell envelope]

7248. r_1134_14_complex_formation
   YNR072W_folding [cell envelope] -> r_1134_14_complex [cytoplasm]

7249. r_1139_14_complex_formation
   YNR072W_folding [cell envelope] -> r_1139_14_complex [cytoplasm]

7250. r_1166_18_complex_formation
   YNR072W_folding [cell envelope] -> r_1166_18_complex [cytoplasm]

7251. r_1717_4_fwd_complex_formation
   YNR072W_folding [cell envelope] -> r_1717_4_fwd_complex [cytoplasm]

7252. r_1717_4_rvs_complex_formation
   YNR072W_folding [cell envelope] -> r_1717_4_rvs_complex [cytoplasm]

7253. r_1908_4_fwd_complex_formation
   YNR072W_folding [cell envelope] -> r_1908_4_fwd_complex [cytoplasm]

7254. r_1908_4_rvs_complex_formation
   YNR072W_folding [cell envelope] -> r_1908_4_rvs_complex [cytoplasm]

7255. r_1910_14_fwd_complex_formation
   YNR072W_folding [cell envelope] -> r_1910_14_fwd_complex [cytoplasm]

7256. r_1910_14_rvs_complex_formation
   YNR072W_folding [cell envelope] -> r_1910_14_rvs_complex [cytoplasm]

7257. r_4395_14_fwd_complex_formation
   YNR072W_folding [cell envelope] -> r_4395_14_fwd_complex [cytoplasm]

7258. r_4395_14_rvs_complex_formation
   YNR072W_folding [cell envelope] -> r_4395_14_rvs_complex [cytoplasm]

7259. YOL011W Signal peptidase
   H2O [cytoplasm] + YOL011W_translocate_3 [cytoplasm] -> YOL011W [endoplasmic reticulum] + YOL011W_sp [endoplasmic reticulum]

7260. YOL011W_export sp to cytosol
   YOL011W_sp [endoplasmic reticulum] -> YOL011W_sp [cytoplasm]

7261. YOL011W_GPI_removes the acyl chain from the inositol_Bst1p
   YOL011W_GPI_G1 [endoplasmic reticulum] -> palmitate [endoplasmic reticulum membrane] + YOL011W_GPI_G2 [endoplasmic reticulum]

7262. YOL011W_GPI_G6_M9_Survaliancecplx formation of misfoled protein_Yos9p_Hrd1p_Hrd3p
   8 Ubiquitin_for_Transfer [cytoplasm] + YOL011W_GPI_G6_M9_misf_G5 [endoplasmic reticulum] -> 8 Ubiquitin [cytoplasm] + YOL011W_GPI_G6_M9_misf_G6 [cytoplasm]

7263. YOL011W GPI G6 M9 ERAD sec Dsk2p Rad23p Png1p Uba1p complex
   YOL011W_GPI_G6_M9_misf_G6 [cytoplasm] -> 28 N-acetyl-alpha-D-glucosamine 1-phosphate [cytoplasm] + 98 D-mannose [endoplasmic reticulum] + YOL011W_misfolding [cytoplasm]

7264. YOL011W_GPI_G6_M8_COPII_GPI_ERGLB_Sec13p_Sec31p_Sec16p_Sed4p_Sec5p_Sec17p COPII formation
   YOL011W_GPI_G6_M8_GPI_G1_COP [endoplasmic reticulum] -> YOL011W_GPI_G6_M8_GPI_G2_COP [cytoplasm]

7265. YOL011W_GPI_G6_M8_COPII_GPI_ERGLB_Ypt1p_Uso1p_bug1p_Bet3p_Bet5p_Trs20p_Trs23p_Trs31p_Trs33p COPII fusion
   H2O [cytoplasm] + GTP [cytoplasm] + YOL011W_GPI_G6_M8_GPI_G2_COP [cytoplasm] -> H+ [cytoplasm] + phosphate [cytoplasm] + GDP [cytoplasm] + YOL011W_GPI_G6_M8 [Golgi]

7266. YOL011W GPI G6 M8 GNG G4 mature LDSV Arf1p Sec3p Sec5p Sec6p Sec8p Sec10p Sec15p Exo70p Exo84p Sec4p Chc1p Clc1p
   H2O [cytoplasm] + GTP [cytoplasm] + YOL011W_GPI_G6_M8_GNG_G4_mature [Golgi] -> H+ [cytoplasm] + phosphate [cytoplasm] + GDP [cytoplasm] + YOL011W_folding [cell envelope]

7267. r_3058_2_complex_formation
   YOL011W_folding [cell envelope] -> r_3058_2_complex [cytoplasm]

7268. r_3059_2_complex_formation
   YOL011W_folding [cell envelope] -> r_3059_2_complex [cytoplasm]

7269. r_3060_2_complex_formation
   YOL011W_folding [cell envelope] -> r_3060_2_complex [cytoplasm]

7270. r_3061_2_complex_formation
   YOL011W_folding [cell envelope] -> r_3061_2_complex [cytoplasm]

7271. r_3062_2_complex_formation
   YOL011W_folding [cell envelope] -> r_3062_2_complex [cytoplasm]

7272. r_3063_2_complex_formation
   YOL011W_folding [cell envelope] -> r_3063_2_complex [cytoplasm]

7273. r_3064_2_complex_formation
   YOL011W_folding [cell envelope] -> r_3064_2_complex [cytoplasm]

7274. r_3065_2_complex_formation
   YOL011W_folding [cell envelope] -> r_3065_2_complex [cytoplasm]

7275. r_3066_2_complex_formation
   YOL011W_folding [cell envelope] -> r_3066_2_complex [cytoplasm]

7276. r_3067_2_complex_formation
   YOL011W_folding [cell envelope] -> r_3067_2_complex [cytoplasm]

7277. r_3068_2_complex_formation
   YOL011W_folding [cell envelope] -> r_3068_2_complex [cytoplasm]

7278. r_3069_2_complex_formation
   YOL011W_folding [cell envelope] -> r_3069_2_complex [cytoplasm]

7279. r_3070_complex_formation
   YOL011W_folding [cell envelope] -> r_3070_complex [cytoplasm]

7280. r_3071_complex_formation
   YOL011W_folding [cell envelope] -> r_3071_complex [cytoplasm]

7281. r_3072_complex_formation
   YOL011W_folding [cell envelope] -> r_3072_complex [cytoplasm]

7282. r_3073_complex_formation
   YOL011W_folding [cell envelope] -> r_3073_complex [cytoplasm]

7283. r_3074_complex_formation
   YOL011W_folding [cell envelope] -> r_3074_complex [cytoplasm]

7284. r_3075_complex_formation
   YOL011W_folding [cell envelope] -> r_3075_complex [cytoplasm]

7285. r_3076_complex_formation
   YOL011W_folding [cell envelope] -> r_3076_complex [cytoplasm]

7286. r_3077_complex_formation
   YOL011W_folding [cell envelope] -> r_3077_complex [cytoplasm]

7287. r_3078_complex_formation
   YOL011W_folding [cell envelope] -> r_3078_complex [cytoplasm]

7288. r_3079_complex_formation
   YOL011W_folding [cell envelope] -> r_3079_complex [cytoplasm]

7289. r_3080_complex_formation
   YOL011W_folding [cell envelope] -> r_3080_complex [cytoplasm]

7290. r_3081_complex_formation
   YOL011W_folding [cell envelope] -> r_3081_complex [cytoplasm]

7291. YOL020W_Post_translation_PSTA_sec_BIP_NEFS_complex
   15 H2O [cytoplasm] + 15 ATP [cytoplasm] + YOL020W_translocate_3 [cytoplasm] -> 15 H+ [cytoplasm] + 15 phosphate [cytoplasm] + 15 ADP [cytoplasm] + YOL020W [endoplasmic reticulum]

7292. YOL020W_Survaliancecplx formation of misfoled protein_Yos9p_Hrd1p_Hrd3p
   8 Ubiquitin_for_Transfer [cytoplasm] + YOL020W_misf_G5 [endoplasmic reticulum] -> 8 Ubiquitin [cytoplasm] + YOL020W_misf_G6 [cytoplasm]

7293. YOL020W_COPII_common_ERGLA_Sec12p_Sar1p_Sec23p_Sec24p_Erv29p COPII formation
   YOL020W_COP_coated [endoplasmic reticulum] -> YOL020W_COP_coated [cytoplasm]

7294. YOL020W_COPII_common_ERGLA_Ypt1p_Uso1p_bug1p_Bet3p_Bet5p_Trs20p_Trs23p_Trs31p_Trs33p COPII fusion
   H2O [cytoplasm] + GTP [cytoplasm] + YOL020W_COP_coated [cytoplasm] -> H+ [cytoplasm] + phosphate [cytoplasm] + GDP [cytoplasm] + YOL020W [Golgi]

7295. YOL020W mature LDSV Arf1p Sec3p Sec5p Sec6p Sec8p Sec10p Sec15p Exo70p Exo84p Sec4p Chc1p Clc1p
   H2O [cytoplasm] + GTP [cytoplasm] + YOL020W_mature [Golgi] -> H+ [cytoplasm] + phosphate [cytoplasm] + GDP [cytoplasm] + YOL020W_folding [cell envelope]

7296. r_1173_3_fwd_complex_formation
   YOL020W_folding [cell envelope] -> r_1173_3_fwd_complex [cytoplasm]

7297. r_1173_3_rvs_complex_formation
   YOL020W_folding [cell envelope] -> r_1173_3_rvs_complex [cytoplasm]

7298. r_1183_5_fwd_complex_formation
   YOL020W_folding [cell envelope] -> r_1183_5_fwd_complex [cytoplasm]

7299. r_1183_5_rvs_complex_formation
   YOL020W_folding [cell envelope] -> r_1183_5_rvs_complex [cytoplasm]

7300. r_1192_7_fwd_complex_formation
   YOL020W_folding [cell envelope] -> r_1192_7_fwd_complex [cytoplasm]

7301. r_1192_7_rvs_complex_formation
   YOL020W_folding [cell envelope] -> r_1192_7_rvs_complex [cytoplasm]

7302. r_1215_5_fwd_complex_formation
   YOL020W_folding [cell envelope] -> r_1215_5_fwd_complex [cytoplasm]

7303. r_1215_5_rvs_complex_formation
   YOL020W_folding [cell envelope] -> r_1215_5_rvs_complex [cytoplasm]

7304. r_1219_5_fwd_complex_formation
   YOL020W_folding [cell envelope] -> r_1219_5_fwd_complex [cytoplasm]

7305. r_1219_5_rvs_complex_formation
   YOL020W_folding [cell envelope] -> r_1219_5_rvs_complex [cytoplasm]

7306. r_1223_6_fwd_complex_formation
   YOL020W_folding [cell envelope] -> r_1223_6_fwd_complex [cytoplasm]

7307. r_1223_6_rvs_complex_formation
   YOL020W_folding [cell envelope] -> r_1223_6_rvs_complex [cytoplasm]

7308. Importing YOL033W into m
   YOL033W_peptide [cytoplasm] -> YOL033W_peptide [mitochondrion]

7309. export YOL033W subunit from m
   YOL033W_subunit [mitochondrion] -> YOL033W_subunit [cytoplasm]

7310. Importing YOL052C into n
   YOL052C_peptide [cytoplasm] -> YOL052C_peptide [nucleus]

7311. export YOL052C subunit from n
   YOL052C_subunit [nucleus] -> YOL052C_subunit [cytoplasm]

7312. YOL065C_Post_translation_PSTA_sec_BIP_NEFS_complex
   10 H2O [cytoplasm] + 10 ATP [cytoplasm] + YOL065C_translocate_3 [cytoplasm] -> 10 H+ [cytoplasm] + 10 phosphate [cytoplasm] + 10 ADP [cytoplasm] + YOL065C [endoplasmic reticulum]

7313. YOL065C_Survaliancecplx formation of misfoled protein_Yos9p_Hrd1p_Hrd3p
   8 Ubiquitin_for_Transfer [cytoplasm] + YOL065C_misf_G5 [endoplasmic reticulum] -> 8 Ubiquitin [cytoplasm] + YOL065C_misf_G6 [cytoplasm]

7314. YOL065C_COPII_common_ERGLA_Sec12p_Sar1p_Sec23p_Sec24p_Erv29p COPII formation
   YOL065C_COP_coated [endoplasmic reticulum] -> YOL065C_COP_coated [cytoplasm]

7315. YOL065C_COPII_common_ERGLA_Ypt1p_Uso1p_bug1p_Bet3p_Bet5p_Trs20p_Trs23p_Trs31p_Trs33p COPII fusion
   H2O [cytoplasm] + GTP [cytoplasm] + YOL065C_COP_coated [cytoplasm] -> H+ [cytoplasm] + phosphate [cytoplasm] + GDP [cytoplasm] + YOL065C [Golgi]

7316. YOL065C mature GLER COPI formation Arf1p Gea1p Gea2p Rer1p Erd2p Cop1p Sec26p Sec27p Sec21p Ret2p Sec28p Ret3p
   2 H2O [cytoplasm] + 2 GTP [cytoplasm] + YOL065C_mature [Golgi] -> 2 H+ [cytoplasm] + 2 phosphate [cytoplasm] + 2 GDP [cytoplasm] + YOL065C_mature_COPI_G1 [cytoplasm]

7317. YOL065C mature GLER COPI uncoating and fission Rer1p Ret2p Cop1p Sec27p Sec21p Bet1p
   YOL065C_mature_COPI_G1 [cytoplasm] -> YOL065C_mature [endoplasmic reticulum]

7318. YOL065C_mature_GLER3_final demand
   YOL065C_mature [endoplasmic reticulum] -> YOL065C_folding [endoplasmic reticulum membrane]

7319. r_3208_complex_formation
   YOL065C_folding [endoplasmic reticulum membrane] -> r_3208_complex [cytoplasm]

7320. r_3209_complex_formation
   YOL065C_folding [endoplasmic reticulum membrane] -> r_3209_complex [cytoplasm]

7321. r_3210_complex_formation
   YOL065C_folding [endoplasmic reticulum membrane] -> r_3210_complex [cytoplasm]

7322. r_3211_complex_formation
   YOL065C_folding [endoplasmic reticulum membrane] -> r_3211_complex [cytoplasm]

7323. r_3212_complex_formation
   YOL065C_folding [endoplasmic reticulum membrane] -> r_3212_complex [cytoplasm]

7324. r_3213_complex_formation
   YOL065C_folding [endoplasmic reticulum membrane] -> r_3213_complex [cytoplasm]

7325. r_3214_complex_formation
   YOL065C_folding [endoplasmic reticulum membrane] -> r_3214_complex [cytoplasm]

7326. r_3215_complex_formation
   YOL065C_folding [endoplasmic reticulum membrane] -> r_3215_complex [cytoplasm]

7327. Importing YOL068C into n
   YOL068C_peptide [cytoplasm] -> YOL068C_peptide [nucleus]

7328. export YOL068C subunit from n
   YOL068C_subunit [nucleus] -> YOL068C_subunit [cytoplasm]

7329. YOL075C_Post_translation_PSTA_sec_BIP_NEFS_complex
   32 H2O [cytoplasm] + 32 ATP [cytoplasm] + YOL075C_translocate_3 [cytoplasm] -> 32 H+ [cytoplasm] + 32 phosphate [cytoplasm] + 32 ADP [cytoplasm] + YOL075C [endoplasmic reticulum]

7330. YOL075C_M9_Survaliancecplx formation of misfoled protein_Yos9p_Hrd1p_Hrd3p
   8 Ubiquitin_for_Transfer [cytoplasm] + YOL075C_M9_misf_G5 [endoplasmic reticulum] -> 8 Ubiquitin [cytoplasm] + YOL075C_M9_misf_G6 [cytoplasm]

7331. YOL075C M9 ERAD sec Dsk2p Rad23p Png1p Uba1p complex
   YOL075C_M9_misf_G6 [cytoplasm] -> 18 N-acetyl-alpha-D-glucosamine 1-phosphate [cytoplasm] + 63 D-mannose [endoplasmic reticulum] + YOL075C_misfolding [cytoplasm]

7332. YOL075C_M8_COPII_common_ERGLA_Sec12p_Sar1p_Sec23p_Sec24p_Erv29p COPII formation
   YOL075C_M8_COP_coated [endoplasmic reticulum] -> YOL075C_M8_COP_coated [cytoplasm]

7333. YOL075C_M8_COPII_common_ERGLA_Ypt1p_Uso1p_bug1p_Bet3p_Bet5p_Trs20p_Trs23p_Trs31p_Trs33p COPII fusion
   H2O [cytoplasm] + GTP [cytoplasm] + YOL075C_M8_COP_coated [cytoplasm] -> H+ [cytoplasm] + phosphate [cytoplasm] + GDP [cytoplasm] + YOL075C_M8 [Golgi]

7334. YOL075C M8 GNG G4 mature LDSV Arf1p Sec3p Sec5p Sec6p Sec8p Sec10p Sec15p Exo70p Exo84p Sec4p Chc1p Clc1p
   H2O [cytoplasm] + GTP [cytoplasm] + YOL075C_M8_GNG_G4_mature [Golgi] -> H+ [cytoplasm] + phosphate [cytoplasm] + GDP [cytoplasm] + YOL075C_folding [cell envelope]

7335. r_4225_2_fwd_complex_formation
   YOL075C_folding [cell envelope] -> r_4225_2_fwd_complex [cytoplasm]

7336. r_4225_2_rvs_complex_formation
   YOL075C_folding [cell envelope] -> r_4225_2_rvs_complex [cytoplasm]

7337. Importing YOL077W_A into m
   YOL077W_A_peptide [cytoplasm] -> YOL077W_A_peptide [mitochondrion]

7338. export YOL077W_A subunit from m
   YOL077W_A_subunit [mitochondrion] -> YOL077W_A_subunit [cytoplasm]

7339. YOL092W_Post_translation_PSTA_sec_BIP_NEFS_complex
   8 H2O [cytoplasm] + 8 ATP [cytoplasm] + YOL092W_translocate_3 [cytoplasm] -> 8 H+ [cytoplasm] + 8 phosphate [cytoplasm] + 8 ADP [cytoplasm] + YOL092W [endoplasmic reticulum]

7340. YOL092W_M9_Survaliancecplx formation of misfoled protein_Yos9p_Hrd1p_Hrd3p
   8 Ubiquitin_for_Transfer [cytoplasm] + YOL092W_M9_misf_G5 [endoplasmic reticulum] -> 8 Ubiquitin [cytoplasm] + YOL092W_M9_misf_G6 [cytoplasm]

7341. YOL092W M9 ERAD sec Dsk2p Rad23p Png1p Uba1p complex
   YOL092W_M9_misf_G6 [cytoplasm] -> 6 N-acetyl-alpha-D-glucosamine 1-phosphate [cytoplasm] + 21 D-mannose [endoplasmic reticulum] + YOL092W_misfolding [cytoplasm]

7342. YOL092W_M8_COPII_common_ERGLA_Sec12p_Sar1p_Sec23p_Sec24p_Erv29p COPII formation
   YOL092W_M8_COP_coated [endoplasmic reticulum] -> YOL092W_M8_COP_coated [cytoplasm]

7343. YOL092W_M8_COPII_common_ERGLA_Ypt1p_Uso1p_bug1p_Bet3p_Bet5p_Trs20p_Trs23p_Trs31p_Trs33p COPII fusion
   H2O [cytoplasm] + GTP [cytoplasm] + YOL092W_M8_COP_coated [cytoplasm] -> H+ [cytoplasm] + phosphate [cytoplasm] + GDP [cytoplasm] + YOL092W_M8 [Golgi]

7344. YOL092W_M8_GNG_G4_mature_Direct vacuol transit pathway_Apl6p_Aps3p_Apm3p_Apl5p_Vam3p_Clc1p_Chc1p_Arf1p_Swa2p_Vps1p
   4 H2O [cytoplasm] + 4 GTP [cytoplasm] + YOL092W_M8_GNG_G4_mature [Golgi] -> 4 H+ [cytoplasm] + 4 phosphate [cytoplasm] + 4 GDP [cytoplasm] + YOL092W_folding [vacuolar membrane]

7345. r_1185_1_complex_formation
   YOL092W_folding [vacuolar membrane] -> r_1185_1_complex [cytoplasm]

7346. r_1200_1_complex_formation
   YOL092W_folding [vacuolar membrane] -> r_1200_1_complex [cytoplasm]

7347. r_1212_1_complex_formation
   YOL092W_folding [vacuolar membrane] -> r_1212_1_complex [cytoplasm]

7348. Importing YOL096C into m
   YOL096C_peptide [cytoplasm] -> YOL096C_peptide [mitochondrion]

7349. export YOL096C subunit from m
   YOL096C_subunit [mitochondrion] -> YOL096C_subunit [cytoplasm]

7350. YOL103W_Post_translation_PSTA_sec_BIP_NEFS_complex
   15 H2O [cytoplasm] + 15 ATP [cytoplasm] + YOL103W_translocate_3 [cytoplasm] -> 15 H+ [cytoplasm] + 15 phosphate [cytoplasm] + 15 ADP [cytoplasm] + YOL103W [endoplasmic reticulum]

7351. YOL103W_M9_Survaliancecplx formation of misfoled protein_Yos9p_Hrd1p_Hrd3p
   8 Ubiquitin_for_Transfer [cytoplasm] + YOL103W_M9_misf_G5 [endoplasmic reticulum] -> 8 Ubiquitin [cytoplasm] + YOL103W_M9_misf_G6 [cytoplasm]

7352. YOL103W M9 ERAD sec Dsk2p Rad23p Png1p Uba1p complex
   YOL103W_M9_misf_G6 [cytoplasm] -> 2 N-acetyl-alpha-D-glucosamine 1-phosphate [cytoplasm] + 7 D-mannose [endoplasmic reticulum] + YOL103W_misfolding [cytoplasm]

7353. YOL103W_M8_COPII_common_ERGLA_Sec12p_Sar1p_Sec23p_Sec24p_Erv29p COPII formation
   YOL103W_M8_COP_coated [endoplasmic reticulum] -> YOL103W_M8_COP_coated [cytoplasm]

7354. YOL103W_M8_COPII_common_ERGLA_Ypt1p_Uso1p_bug1p_Bet3p_Bet5p_Trs20p_Trs23p_Trs31p_Trs33p COPII fusion
   H2O [cytoplasm] + GTP [cytoplasm] + YOL103W_M8_COP_coated [cytoplasm] -> H+ [cytoplasm] + phosphate [cytoplasm] + GDP [cytoplasm] + YOL103W_M8 [Golgi]

7355. YOL103W M8 GNG G4 mature LDSV Arf1p Sec3p Sec5p Sec6p Sec8p Sec10p Sec15p Exo70p Exo84p Sec4p Chc1p Clc1p
   H2O [cytoplasm] + GTP [cytoplasm] + YOL103W_M8_GNG_G4_mature [Golgi] -> H+ [cytoplasm] + phosphate [cytoplasm] + GDP [cytoplasm] + YOL103W_folding [cell envelope]

7356. r_1177_2_complex_formation
   YOL103W_folding [cell envelope] -> r_1177_2_complex [cytoplasm]

7357. YOL122C_Post_translation_PSTA_sec_BIP_NEFS_complex
   14 H2O [cytoplasm] + 14 ATP [cytoplasm] + YOL122C_translocate_3 [cytoplasm] -> 14 H+ [cytoplasm] + 14 phosphate [cytoplasm] + 14 ADP [cytoplasm] + YOL122C [endoplasmic reticulum]

7358. YOL122C_Survaliancecplx formation of misfoled protein_Yos9p_Hrd1p_Hrd3p
   8 Ubiquitin_for_Transfer [cytoplasm] + YOL122C_misf_G5 [endoplasmic reticulum] -> 8 Ubiquitin [cytoplasm] + YOL122C_misf_G6 [cytoplasm]

7359. YOL122C_COPII_common_ERGLA_Sec12p_Sar1p_Sec23p_Sec24p_Erv29p COPII formation
   YOL122C_COP_coated [endoplasmic reticulum] -> YOL122C_COP_coated [cytoplasm]

7360. YOL122C_COPII_common_ERGLA_Ypt1p_Uso1p_bug1p_Bet3p_Bet5p_Trs20p_Trs23p_Trs31p_Trs33p COPII fusion
   H2O [cytoplasm] + GTP [cytoplasm] + YOL122C_COP_coated [cytoplasm] -> H+ [cytoplasm] + phosphate [cytoplasm] + GDP [cytoplasm] + YOL122C [Golgi]

7361. YOL122C mature LDSV Arf1p Sec3p Sec5p Sec6p Sec8p Sec10p Sec15p Exo70p Exo84p Sec4p Chc1p Clc1p
   H2O [cytoplasm] + GTP [cytoplasm] + YOL122C_mature [Golgi] -> H+ [cytoplasm] + phosphate [cytoplasm] + GDP [cytoplasm] + YOL122C_folding [cell envelope]

7362. r_4587_fwd_complex_formation
   YOL122C_folding [cell envelope] -> r_4587_fwd_complex [cytoplasm]

7363. r_4587_rvs_complex_formation
   YOL122C_folding [cell envelope] -> r_4587_rvs_complex [cytoplasm]

7364. r_4589_fwd_complex_formation
   YOL122C_folding [cell envelope] -> r_4589_fwd_complex [cytoplasm]

7365. r_4589_rvs_complex_formation
   YOL122C_folding [cell envelope] -> r_4589_rvs_complex [cytoplasm]

7366. YOL130W_Post_translation_PSTA_sec_BIP_NEFS_complex
   22 H2O [cytoplasm] + 22 ATP [cytoplasm] + YOL130W_translocate_3 [cytoplasm] -> 22 H+ [cytoplasm] + 22 phosphate [cytoplasm] + 22 ADP [cytoplasm] + YOL130W [endoplasmic reticulum]

7367. YOL130W_Survaliancecplx formation of misfoled protein_Yos9p_Hrd1p_Hrd3p
   8 Ubiquitin_for_Transfer [cytoplasm] + YOL130W_misf_G5 [endoplasmic reticulum] -> 8 Ubiquitin [cytoplasm] + YOL130W_misf_G6 [cytoplasm]

7368. YOL130W_COPII_common_ERGLA_Sec12p_Sar1p_Sec23p_Sec24p_Erv29p COPII formation
   YOL130W_COP_coated [endoplasmic reticulum] -> YOL130W_COP_coated [cytoplasm]

7369. YOL130W_COPII_common_ERGLA_Ypt1p_Uso1p_bug1p_Bet3p_Bet5p_Trs20p_Trs23p_Trs31p_Trs33p COPII fusion
   H2O [cytoplasm] + GTP [cytoplasm] + YOL130W_COP_coated [cytoplasm] -> H+ [cytoplasm] + phosphate [cytoplasm] + GDP [cytoplasm] + YOL130W [Golgi]

7370. YOL130W mature LDSV Arf1p Sec3p Sec5p Sec6p Sec8p Sec10p Sec15p Exo70p Exo84p Sec4p Chc1p Clc1p
   H2O [cytoplasm] + GTP [cytoplasm] + YOL130W_mature [Golgi] -> H+ [cytoplasm] + phosphate [cytoplasm] + GDP [cytoplasm] + YOL130W_folding [cell envelope]

7371. r_4592_2_fwd_complex_formation
   YOL130W_folding [cell envelope] -> r_4592_2_fwd_complex [cytoplasm]

7372. r_4592_2_rvs_complex_formation
   YOL130W_folding [cell envelope] -> r_4592_2_rvs_complex [cytoplasm]

7373. Importing YOL140W into m
   YOL140W_peptide [cytoplasm] -> YOL140W_peptide [mitochondrion]

7374. export YOL140W subunit from m
   YOL140W_subunit [mitochondrion] -> YOL140W_subunit [cytoplasm]

7375. Importing YOL143C into n
   YOL143C_peptide [cytoplasm] -> YOL143C_peptide [nucleus]

7376. export YOL143C subunit from n
   YOL143C_subunit [nucleus] -> YOL143C_subunit [cytoplasm]

7377. YOL152W_Post_translation_PSTA_sec_BIP_NEFS_complex
   16 H2O [cytoplasm] + 16 ATP [cytoplasm] + YOL152W_translocate_3 [cytoplasm] -> 16 H+ [cytoplasm] + 16 phosphate [cytoplasm] + 16 ADP [cytoplasm] + YOL152W [endoplasmic reticulum]

7378. YOL152W_Survaliancecplx formation of misfoled protein_Yos9p_Hrd1p_Hrd3p
   8 Ubiquitin_for_Transfer [cytoplasm] + YOL152W_misf_G5 [endoplasmic reticulum] -> 8 Ubiquitin [cytoplasm] + YOL152W_misf_G6 [cytoplasm]

7379. YOL152W_COPII_common_ERGLA_Sec12p_Sar1p_Sec23p_Sec24p_Erv29p COPII formation
   YOL152W_COP_coated [endoplasmic reticulum] -> YOL152W_COP_coated [cytoplasm]

7380. YOL152W_COPII_common_ERGLA_Ypt1p_Uso1p_bug1p_Bet3p_Bet5p_Trs20p_Trs23p_Trs31p_Trs33p COPII fusion
   H2O [cytoplasm] + GTP [cytoplasm] + YOL152W_COP_coated [cytoplasm] -> H+ [cytoplasm] + phosphate [cytoplasm] + GDP [cytoplasm] + YOL152W [Golgi]

7381. YOL152W mature LDSV Arf1p Sec3p Sec5p Sec6p Sec8p Sec10p Sec15p Exo70p Exo84p Sec4p Chc1p Clc1p
   H2O [cytoplasm] + GTP [cytoplasm] + YOL152W_mature [Golgi] -> H+ [cytoplasm] + phosphate [cytoplasm] + GDP [cytoplasm] + YOL152W_folding [cell envelope]

7382. r_4275_5_fwd_complex_formation
   YOL152W_folding [cell envelope] -> r_4275_5_fwd_complex [cytoplasm]

7383. r_4275_5_rvs_complex_formation
   YOL152W_folding [cell envelope] -> r_4275_5_rvs_complex [cytoplasm]

7384. YOL156W_Post_translation_PSTA_sec_BIP_NEFS_complex
   14 H2O [cytoplasm] + 14 ATP [cytoplasm] + YOL156W_translocate_3 [cytoplasm] -> 14 H+ [cytoplasm] + 14 phosphate [cytoplasm] + 14 ADP [cytoplasm] + YOL156W [endoplasmic reticulum]

7385. YOL156W_M9_Survaliancecplx formation of misfoled protein_Yos9p_Hrd1p_Hrd3p
   8 Ubiquitin_for_Transfer [cytoplasm] + YOL156W_M9_misf_G5 [endoplasmic reticulum] -> 8 Ubiquitin [cytoplasm] + YOL156W_M9_misf_G6 [cytoplasm]

7386. YOL156W M9 ERAD sec Dsk2p Rad23p Png1p Uba1p complex
   YOL156W_M9_misf_G6 [cytoplasm] -> 4 N-acetyl-alpha-D-glucosamine 1-phosphate [cytoplasm] + 14 D-mannose [endoplasmic reticulum] + YOL156W_misfolding [cytoplasm]

7387. YOL156W_M8_COPII_common_ERGLA_Sec12p_Sar1p_Sec23p_Sec24p_Erv29p COPII formation
   YOL156W_M8_COP_coated [endoplasmic reticulum] -> YOL156W_M8_COP_coated [cytoplasm]

7388. YOL156W_M8_COPII_common_ERGLA_Ypt1p_Uso1p_bug1p_Bet3p_Bet5p_Trs20p_Trs23p_Trs31p_Trs33p COPII fusion
   H2O [cytoplasm] + GTP [cytoplasm] + YOL156W_M8_COP_coated [cytoplasm] -> H+ [cytoplasm] + phosphate [cytoplasm] + GDP [cytoplasm] + YOL156W_M8 [Golgi]

7389. YOL156W M8 GNG G4 mature LDSV Arf1p Sec3p Sec5p Sec6p Sec8p Sec10p Sec15p Exo70p Exo84p Sec4p Chc1p Clc1p
   H2O [cytoplasm] + GTP [cytoplasm] + YOL156W_M8_GNG_G4_mature [Golgi] -> H+ [cytoplasm] + phosphate [cytoplasm] + GDP [cytoplasm] + YOL156W_folding [cell envelope]

7390. r_1134_15_complex_formation
   YOL156W_folding [cell envelope] -> r_1134_15_complex [cytoplasm]

7391. r_1135_6_complex_formation
   YOL156W_folding [cell envelope] -> r_1135_6_complex [cytoplasm]

7392. r_1139_15_complex_formation
   YOL156W_folding [cell envelope] -> r_1139_15_complex [cytoplasm]

7393. r_1166_19_complex_formation
   YOL156W_folding [cell envelope] -> r_1166_19_complex [cytoplasm]

7394. r_1910_15_fwd_complex_formation
   YOL156W_folding [cell envelope] -> r_1910_15_fwd_complex [cytoplasm]

7395. r_1910_15_rvs_complex_formation
   YOL156W_folding [cell envelope] -> r_1910_15_rvs_complex [cytoplasm]

7396. r_4395_15_fwd_complex_formation
   YOL156W_folding [cell envelope] -> r_4395_15_fwd_complex [cytoplasm]

7397. r_4395_15_rvs_complex_formation
   YOL156W_folding [cell envelope] -> r_4395_15_rvs_complex [cytoplasm]

7398. YOR002W_Post_translation_PSTA_sec_BIP_NEFS_complex
   14 H2O [cytoplasm] + 14 ATP [cytoplasm] + YOR002W_translocate_3 [cytoplasm] -> 14 H+ [cytoplasm] + 14 phosphate [cytoplasm] + 14 ADP [cytoplasm] + YOR002W [endoplasmic reticulum]

7399. YOR002W_ERADM_sec_Sbh1p_Sss1p_Ssh1p_Cdc48p_Ubx2p_Ufd1p_Npl4p_complex
   8 Ubiquitin_for_Transfer [cytoplasm] + YOR002W_misf_G5 [endoplasmic reticulum] -> 8 Ubiquitin [cytoplasm] + YOR002W_misf_G6 [cytoplasm]

7400. YOR002W_COPII_common_ERGLA_Sec12p_Sar1p_Sec23p_Sec24p_Erv29p COPII formation
   YOR002W_COP_coated [endoplasmic reticulum] -> YOR002W_COP_coated [cytoplasm]

7401. YOR002W_COPII_common_ERGLA_Ypt1p_Uso1p_bug1p_Bet3p_Bet5p_Trs20p_Trs23p_Trs31p_Trs33p COPII fusion
   H2O [cytoplasm] + GTP [cytoplasm] + YOR002W_COP_coated [cytoplasm] -> H+ [cytoplasm] + phosphate [cytoplasm] + GDP [cytoplasm] + YOR002W [Golgi]

7402. YOR002W mature GLER COPI formation Arf1p Gea1p Gea2p Rer1p Erd2p Cop1p Sec26p Sec27p Sec21p Ret2p Sec28p Ret3p
   2 H2O [cytoplasm] + 2 GTP [cytoplasm] + YOR002W_mature [Golgi] -> 2 H+ [cytoplasm] + 2 phosphate [cytoplasm] + 2 GDP [cytoplasm] + YOR002W_mature_COPI_G1 [cytoplasm]

7403. YOR002W mature GLER COPI uncoating and fission Rer1p Ret2p Cop1p Sec27p Sec21p Bet1p
   YOR002W_mature_COPI_G1 [cytoplasm] -> YOR002W_mature [endoplasmic reticulum]

7404. YOR002W_mature_GLER3_final demand
   YOR002W_mature [endoplasmic reticulum] -> YOR002W_folding [endoplasmic reticulum membrane]

7405. r_4320_fwd_complex_formation
   YOR002W_folding [endoplasmic reticulum membrane] -> r_4320_fwd_complex [cytoplasm]

7406. r_4320_rvs_complex_formation
   YOR002W_folding [endoplasmic reticulum membrane] -> r_4320_rvs_complex [cytoplasm]

7407. r_4688_complex_formation
   YOR002W_folding [endoplasmic reticulum membrane] -> r_4688_complex [cytoplasm]

7408. YOR011W_Post_translation_PSTA_sec_BIP_NEFS_complex
   35 H2O [cytoplasm] + 35 ATP [cytoplasm] + YOR011W_translocate_3 [cytoplasm] -> 35 H+ [cytoplasm] + 35 phosphate [cytoplasm] + 35 ADP [cytoplasm] + YOR011W [endoplasmic reticulum]

7409. YOR011W_Survaliancecplx formation of misfoled protein_Yos9p_Hrd1p_Hrd3p
   8 Ubiquitin_for_Transfer [cytoplasm] + YOR011W_misf_G5 [endoplasmic reticulum] -> 8 Ubiquitin [cytoplasm] + YOR011W_misf_G6 [cytoplasm]

7410. YOR011W_COPII_common_ERGLA_Sec12p_Sar1p_Sec23p_Sec24p_Erv29p COPII formation
   YOR011W_COP_coated [endoplasmic reticulum] -> YOR011W_COP_coated [cytoplasm]

7411. YOR011W_COPII_common_ERGLA_Ypt1p_Uso1p_bug1p_Bet3p_Bet5p_Trs20p_Trs23p_Trs31p_Trs33p COPII fusion
   H2O [cytoplasm] + GTP [cytoplasm] + YOR011W_COP_coated [cytoplasm] -> H+ [cytoplasm] + phosphate [cytoplasm] + GDP [cytoplasm] + YOR011W [Golgi]

7412. YOR011W mature LDSV Arf1p Sec3p Sec5p Sec6p Sec8p Sec10p Sec15p Exo70p Exo84p Sec4p Chc1p Clc1p
   H2O [cytoplasm] + GTP [cytoplasm] + YOR011W_mature [Golgi] -> H+ [cytoplasm] + phosphate [cytoplasm] + GDP [cytoplasm] + YOR011W_folding [cell envelope]

7413. r_1146_2_fwd_complex_formation
   YOR011W_folding [cell envelope] -> r_1146_2_fwd_complex [cytoplasm]

7414. r_1146_2_rvs_complex_formation
   YOR011W_folding [cell envelope] -> r_1146_2_rvs_complex [cytoplasm]

7415. r_1147_2_fwd_complex_formation
   YOR011W_folding [cell envelope] -> r_1147_2_fwd_complex [cytoplasm]

7416. r_1147_2_rvs_complex_formation
   YOR011W_folding [cell envelope] -> r_1147_2_rvs_complex [cytoplasm]

7417. r_1148_2_fwd_complex_formation
   YOR011W_folding [cell envelope] -> r_1148_2_fwd_complex [cytoplasm]

7418. r_1148_2_rvs_complex_formation
   YOR011W_folding [cell envelope] -> r_1148_2_rvs_complex [cytoplasm]

7419. r_1161_2_fwd_complex_formation
   YOR011W_folding [cell envelope] -> r_1161_2_fwd_complex [cytoplasm]

7420. r_1161_2_rvs_complex_formation
   YOR011W_folding [cell envelope] -> r_1161_2_rvs_complex [cytoplasm]

7421. r_1162_2_fwd_complex_formation
   YOR011W_folding [cell envelope] -> r_1162_2_fwd_complex [cytoplasm]

7422. r_1162_2_rvs_complex_formation
   YOR011W_folding [cell envelope] -> r_1162_2_rvs_complex [cytoplasm]

7423. r_1225_2_fwd_complex_formation
   YOR011W_folding [cell envelope] -> r_1225_2_fwd_complex [cytoplasm]

7424. r_1225_2_rvs_complex_formation
   YOR011W_folding [cell envelope] -> r_1225_2_rvs_complex [cytoplasm]

7425. r_1278_2_fwd_complex_formation
   YOR011W_folding [cell envelope] -> r_1278_2_fwd_complex [cytoplasm]

7426. r_1278_2_rvs_complex_formation
   YOR011W_folding [cell envelope] -> r_1278_2_rvs_complex [cytoplasm]

7427. r_1760_2_fwd_complex_formation
   YOR011W_folding [cell envelope] -> r_1760_2_fwd_complex [cytoplasm]

7428. r_1760_2_rvs_complex_formation
   YOR011W_folding [cell envelope] -> r_1760_2_rvs_complex [cytoplasm]

7429. r_2107_2_fwd_complex_formation
   YOR011W_folding [cell envelope] -> r_2107_2_fwd_complex [cytoplasm]

7430. r_2107_2_rvs_complex_formation
   YOR011W_folding [cell envelope] -> r_2107_2_rvs_complex [cytoplasm]

7431. Importing YOR040W into m
   YOR040W_peptide [cytoplasm] -> YOR040W_peptide [mitochondrion]

7432. export YOR040W subunit from m
   YOR040W_subunit [mitochondrion] -> YOR040W_subunit [cytoplasm]

7433. Importing YOR065W into m
   YOR065W_peptide [cytoplasm] -> YOR065W_peptide [mitochondrion]

7434. export YOR065W subunit from m
   YOR065W_subunit [mitochondrion] -> YOR065W_subunit [cytoplasm]

7435. YOR067C_Post_translation_PSTA_sec_BIP_NEFS_complex
   14 H2O [cytoplasm] + 14 ATP [cytoplasm] + YOR067C_translocate_3 [cytoplasm] -> 14 H+ [cytoplasm] + 14 phosphate [cytoplasm] + 14 ADP [cytoplasm] + YOR067C [endoplasmic reticulum]